# Aminobenzoate degradation - Mucilaginibacter sp. PAMC 26640
KEGG pathway mup00627
Organism: Mucilaginibacter sp. PAMC 26640 (Prokaryotes > Bacteria > Bacteroidota > Mucilaginibacter)
Derived from the reference map by orthology, which does not show that the pathway is active here.
Class: Metabolism > Xenobiotics biodegradation and metabolism

Reactions
* Benzoyl phosphate => Benzoate. Benzoyl phosphate + H2O <=> Benzoate + Orthophosphate (R01421, EC 3.6.1.7). Catalysed by acylphosphatase: A0256_03690.
* Phenol => 4-Hydroxybenzoate. 4-Hydroxybenzoate <=> Phenol + CO2 (R01238, EC 4.1.1.61). Catalysed by flavin prenyltransferase: A0256_16960.
* Benzamide => Benzoate. Benzamide + H2O <=> Benzoate + Ammonia (R05590, EC 3.5.1.4). Catalysed by amidase: A0256_21245.
